Terpenoid backbone biosynthesis in Streptococcus sp. 1643
Subsystem of 2576376.3 (emmamglass/PATHGENN), a genome-scale metabolic model of Streptococcus sp. 1643. It holds 11 reactions and 7 genes.
The model file names no subsystems; reactions are grouped by the subsystem or pathway that their identifiers have in BiGG, VMH, KEGG or MetaCyc, so a group may be only a fragment of its pathway.
Identifiers like stv:V470_07520 are KEGG genes, often of other species, which seem to stand in for this genome's matching genes.

- Mevalonic acid + 2 NAD + CoA <-> HMG-CoA + 2 NADH + 2 H+ in the cytosol. Hydroxymethylglutaryl-Coa Reductase (EC 1.1.1.88), encoded by stv:V470_07520.
- 1-Hydroxy-2-methyl-2-butenyl 4-diphosphate + NADH + H+ -> H2O + NAD + DMAPP in the cytosol. (E)-4-hydroxy-3-methylbut-2-en-1-yl diphosphate reductase (EC 1.17.1.2), encoded by sth:STH1670.
- Isopentenyldiphosphate <-> DMAPP in the cytosol. Isopentenylpyrophosphate Isomerase (EC 5.3.3.2), encoded by sor:SOR_1628.
- Isopentenyldiphosphate + DMAPP -> PPi + H+ + Geranyldiphosphate in the cytosol. (2E,6E)-farnesyl diphosphate synthetase (EC 2.5.1.1), encoded by stv:V470_03945.
- Geranyldiphosphate + Isopentenyldiphosphate -> Farnesyldiphosphate + PPi + H+ in the cytosol. (2E,6E)-farnesyl diphosphate synthase (EC 2.5.1.10), encoded by stv:V470_03945.
- Isopentenyldiphosphate + Farnesyldiphosphate -> Geranylgeranyl diphosphate + PPi + H+ in the cytosol. Trans,Trans-Farnesyl-Diphosphate:Isopentenyl-Diphosphate Farnesyltranstransferase (EC 2.5.1.29), encoded by stv:V470_03945.
- NADPH + H+ + 1-Hydroxy-2-methyl-2-butenyl 4-diphosphate -> H2O + NADP + Isopentenyldiphosphate in the cytosol. (E)-4-hydroxy-3-methylbut-2-en-1-yl diphosphate reductase (EC 1.17.1.2), encoded by sth:STH1670.
- trans,trans,cis-Geranylgeranyl diphosphate + 7 Isopentenyldiphosphate -> 7 PPi + 7 H+ + Bactoprenyl diphosphate in the cytosol. Di-Trans,Poly-Cis-Decaprenyl-Diphosphate:Isopentenyl-Diphosphate (EC 2.5.1.31), encoded by stv:V470_08755.
- ATP + Mevalonic acid -> 5-phosphomevalonate + ADP + H+ in the cytosol. ATP:(R)-mevalonate 5-phosphotransferase (EC 2.7.1.36), no gene assigned.
- 5-phosphomevalonate + ATP + H+ <-> 5-diphosphomevalonate + ADP in the cytosol. Atp:(R)-5-Phosphomevalonate Phosphotransferase (EC 2.7.4.2), encoded by strn:SNAG_1573.
- 5-diphosphomevalonate + ATP -> Isopentenyldiphosphate + ADP + Phosphate + CO2 in the cytosol. Atp:(R)-5-Diphosphomevalonate Carboxy-Lyase (Adding Atp; Isopentenyl-Diphosphate-Forming) (EC 4.1.1.33), encoded by strn:SNAG_1574.

Genes: strn:SNAG_1573, sor:SOR_1628, stv:V470_03945, strn:SNAG_1574, stv:V470_07520, stv:V470_08755, sth:STH1670